Roseibacterium-elongatum (paromita98/RECONSTRUCTION-OF-GENOME-SCALE-METABOLIC-MODEL): adipate degradation
Organism: Roseicyclus elongatus
44 reactions and 9 genes.

reaction | equation | compartment | EC | gene rule | PMID
Succinate:CoA ligase (ADP-forming) | ATP + CoA + Succinate <=> Phosphate + ADP + Succinyl-CoA | cytosol | 6.2.1.5 | (NZ_CP004372_1_1671487_1672677 or NZ_CP004372_1_2182905_2184026) and (NZ_CP004372_1_1672686_1673549 or NZ_CP004372_1_2184096_2184971) | -
Succinyl-CoA:acetyl-CoA C-acyltransferase | CoA + 3-Oxoadipyl-CoA => Acetyl-CoA + Succinyl-CoA | cytosol | 2.3.1.174 | NZ_CP004372_1_2277660_2278862 | -
(S)-3-Hydroxybutanoyl-CoA:NAD+ oxidoreductase | NAD + (S)-3-Hydroxybutyryl-CoA <=> H+ + NADH + Acetoacetyl-CoA | cytosol | 1.1.1.35 | NZ_CP004372_1_2295859_2297715 or NZ_CP004372_1_3503063_3505222 | -
Itaconate:CoA ligase (ADP-forming) | H+ + ATP + CoA + Itaconate <=> Phosphate + ADP + Itaconyl-CoA | cytosol | 6.2.1.5 | (NZ_CP004372_1_1671487_1672677 or NZ_CP004372_1_2182905_2184026) and (NZ_CP004372_1_1672686_1673549 or NZ_CP004372_1_2184096_2184971) | -
3-Hydroxypropionyl-CoA hydro-lyase | 3-Hydroxypropanoyl-CoA <=> H2O + Acrylyl-CoA | cytosol | 4.2.1.17 | NZ_CP004372_1_2295820_2297709 or NZ_CP004372_1_3503042_3505219 | -
3-Hydroxyisopentyl-CoA hydro-lyase | 3-Hydroxyisovaleryl-CoA <=> H2O + H+ + Dimethylacryloyl-CoA | cytosol | 4.2.1.17 | NZ_CP004372_1_2295820_2297709 or NZ_CP004372_1_3503042_3505219 | -
(S)-3-Hydroxydodecanoyl-CoA hydro-lyase | (S)-3-Hydroxydodecanoyl-CoA <=> H2O + (2E)-Dodecenoyl-CoA | cytosol | 4.2.1.17 | NZ_CP004372_1_2295820_2297709 or NZ_CP004372_1_3503042_3505219 | -
(2S,3S)-3-Hydroxy-2-methylbutanoyl-CoA hydro-liase | 2-methyl-3-hydroxy-butyryl-CoA <=> H2O + Tiglyl-CoA | cytosol | 4.2.1.17 | NZ_CP004372_1_2295820_2297709 or NZ_CP004372_1_3503042_3505219 | -
Enoyl-CoA-hydratase-1 | H2O + H+ + Tiglyl-CoA <=> 3-Hydroxy-2-methyl-butyryl-CoA | cytosol | 4.2.1.17 | NZ_CP004372_1_2295820_2297709 or NZ_CP004372_1_3503042_3505219 | -
(S)-3-Hydroxyisobutyryl-CoA hydro-lyase | H2O + Methacrylyl-CoA <=> (S)-3-Hydroxyisobutyryl-CoA | cytosol | 4.2.1.17 | NZ_CP004372_1_2295820_2297709 or NZ_CP004372_1_3503042_3505219 | -
(S)-3-Hydroxyhexadecanoyl-CoA:NAD+ oxidoreductase | NAD + (S)-3-Hydroxyhexadecanoyl-CoA <=> H+ + NADH + 3-Oxopalmitoyl-CoA | cytosol | 1.1.1.35 | NZ_CP004372_1_2295859_2297715 or NZ_CP004372_1_3503063_3505222 | -
(S)-3-Hydroxyhexadecanoyl-CoA hydro-lyase | (S)-3-Hydroxyhexadecanoyl-CoA <=> H2O + (2E)-Hexadecenoyl-CoA | cytosol | 4.2.1.17 | NZ_CP004372_1_2295820_2297709 or NZ_CP004372_1_3503042_3505219 | -
(S)-3-Hydroxydodecanoyl-CoA:NAD+ oxidoreductase | NAD + (S)-3-Hydroxydodecanoyl-CoA <=> H+ + NADH + 3-Oxododecanoyl-CoA | cytosol | 1.1.1.35 | NZ_CP004372_1_2295859_2297715 or NZ_CP004372_1_3503063_3505222 | -
(S)-Hydroxydecanoyl-CoA:NAD+ oxidoreductase | NAD + (S)-Hydroxydecanoyl-CoA <=> H+ + NADH + 3-Oxodecanoyl-CoA | cytosol | 1.1.1.35 | NZ_CP004372_1_2295859_2297715 or NZ_CP004372_1_3503063_3505222 | -
(S)-Hydroxydecanoyl-CoA hydro-lyase | (S)-Hydroxydecanoyl-CoA <=> H2O + (2E)-Decenoyl-CoA | cytosol | 4.2.1.17 | NZ_CP004372_1_2295820_2297709 or NZ_CP004372_1_3503042_3505219 | -
(S)-Hydroxyoctanoyl-CoA:NAD+ oxidoreductase | NAD + (S)-Hydroxyoctanoyl-CoA <=> H+ + NADH + 3-Oxooctanoyl-CoA | cytosol | 1.1.1.35 | NZ_CP004372_1_2295859_2297715 or NZ_CP004372_1_3503063_3505222 | -
(S)-Hydroxyoctanoyl-CoA hydro-lyase | (S)-Hydroxyoctanoyl-CoA <=> H2O + (2E)-Octenoyl-CoA | cytosol | 4.2.1.17 | NZ_CP004372_1_2295820_2297709 or NZ_CP004372_1_3503042_3505219 | -
(S)-Hydroxyhexanoyl-CoA:NAD+ oxidoreductase | NAD + (S)-Hydroxyhexanoyl-CoA <=> H+ + NADH + 3-Oxohexanoyl-CoA | cytosol | 1.1.1.35 | NZ_CP004372_1_2295859_2297715 or NZ_CP004372_1_3503063_3505222 | -
(S)-Hydroxyhexanoyl-CoA hydro-lyase | (S)-Hydroxyhexanoyl-CoA <=> H2O + (2E)-Hexenoyl-CoA | cytosol | 4.2.1.17 | NZ_CP004372_1_2295820_2297709 or NZ_CP004372_1_3503042_3505219 | -
3alpha,7alpha,24-trihydroxy-5beta-cholestanoyl-CoA:NAD+ oxidoreductase | NAD + 3alpha,7alpha,24-Trihydroxy-5beta-cholestanoyl-CoA <=> H+ + NADH + 3alpha,7alpha-Dihydroxy-5beta-24-oxocholestanoyl-CoA | cytosol | 1.1.1.35 | NZ_CP004372_1_2295859_2297715 or NZ_CP004372_1_3503063_3505222 | -
3alpha,7alpha,12alpha,24-tetrahydroxy-5beta-cholestanoyl-CoA:NAD+ oxidoreductase | NAD + 3alpha,7alpha,12alpha,24-Tetrahydroxy-5beta-cholestanoyl-CoA <=> H+ + NADH + 3alpha,7alpha,12alpha-Trihydroxy-5beta-24-oxocholestanoyl-CoA | cytosol | 1.1.1.35 | NZ_CP004372_1_2295859_2297715 or NZ_CP004372_1_3503063_3505222 | -
3alpha,7alpha,12alpha,24-tetrahydroxy-5beta-cholestanoyl-CoA:NAD+ oxidoreductase | NAD + (24R,25R)-3alpha,7alpha,12alpha,24-Tetrahydroxy-5beta-cholestan-26- oyl-CoA <=> H+ + NADH + 3alpha,7alpha,12alpha-Trihydroxy-5beta-24-oxocholestanoyl-CoA | cytosol | 1.1.1.35 | NZ_CP004372_1_2295859_2297715 or NZ_CP004372_1_3503063_3505222 | -
(3S)-3-Hydroxyacyl-CoA:NAD+ oxidoreductase | NAD + (Hydroxymethylphenyl)succinyl-CoA <=> H+ + NADH + Benzoylsuccinyl-CoA | cytosol | 1.1.1.35 | NZ_CP004372_1_2295859_2297715 or NZ_CP004372_1_3503063_3505222 | -
cis-2-Methyl-5-isopropylhexa-2,5-dienoyl-CoA hydro-lyase | H2O + cis-2-Methyl-5-isopropylhexa-2,5-dienoyl-CoA <=> 3-Hydroxy-2,6-dimethyl-5-methylene-heptanoyl-CoA | cytosol | 4.2.1.17 | NZ_CP004372_1_2295820_2297709 or NZ_CP004372_1_3503042_3505219 | -
trans-2-Methyl-5-isopropylhexa-2,5-dienoyl-CoA hydro-lyase | H2O + trans-2-Methyl-5-isopropylhexa-2,5-dienoyl-CoA <=> 3-Hydroxy-2,6-dimethyl-5-methylene-heptanoyl-CoA | cytosol | 4.2.1.17 | NZ_CP004372_1_2295820_2297709 or NZ_CP004372_1_3503042_3505219 | -
(S)-3-hydroxyacyl-CoA:NAD+ oxidoreductase | H+ + NADH + 3-Oxoadipyl-CoA => NAD + (3S)-3-Hydroxyadipyl-CoA | cytosol | 1.1.1.35 | NZ_CP004372_1_2295859_2297715 or NZ_CP004372_1_3503063_3505222 | -
(3S)-3-hydroxyacyl-CoA hydro-lyase | H2O + 5-Carboxy-2-pentenoyl-CoA <=> H+ + (3S)-3-Hydroxyadipyl-CoA | cytosol | 4.2.1.17 | NZ_CP004372_1_2295820_2297709 or NZ_CP004372_1_3503042_3505219 | -
(3S)-3-Hydroxyacyl-CoA:NAD+ oxidoreductase | NAD + (S)-3-Hydroxyacyl-CoA <=> H+ + NADH + 3-Oxoacyl-CoA | cytosol | 1.1.1.35 | NZ_CP004372_1_2295859_2297715 or NZ_CP004372_1_3503063_3505222 | -
(3S)-3-Hydroxyacyl-CoA hydro-lyase | (S)-3-Hydroxyacyl-CoA <=> H2O + trans-2-Enoyl-CoA | cytosol | 4.2.1.17 | NZ_CP004372_1_2295820_2297709 or NZ_CP004372_1_3503042_3505219 | -
(3R)-3-Hydroxyacyl-CoA hydro-lyase | (R)-3-Hydroxyacyl-CoA <=> H2O + cis-2,3-Dehydroacyl-CoA | cytosol | 4.2.1.17 | NZ_CP004372_1_2295820_2297709 or NZ_CP004372_1_3503042_3505219 | -
(S)-3-Hydroxytetradecanoyl-CoA:NAD+ oxidoreductase | H+ + NADH + 3-Oxotetradecanoyl-CoA => NAD + (S)-3-Hydroxytetradecanoyl-CoA | cytosol | 1.1.1.35 | NZ_CP004372_1_2295859_2297715 or NZ_CP004372_1_3503063_3505222 | -
(S)-3-Hydroxytetradecanoyl-CoA hydro-lyase | (S)-3-Hydroxytetradecanoyl-CoA <=> H2O + (2E)-Tetradecenoyl-CoA | cytosol | 4.2.1.17 | NZ_CP004372_1_2295820_2297709 or NZ_CP004372_1_3503042_3505219 | -
rxn07679 | 3-Hydroxy-OPC8-CoA <=> H2O + trans-2-Enoyl-OPC8-CoA | cytosol | 4.2.1.17 | NZ_CP004372_1_2295820_2297709 or NZ_CP004372_1_3503042_3505219 | -
rxn07680 | NAD + 3-Hydroxy-OPC8-CoA <=> H+ + NADH + 3-Oxo-OPC8-CoA | cytosol | 1.1.1.35 | NZ_CP004372_1_2295859_2297715 or NZ_CP004372_1_3503063_3505222 | -
rxn07683 | 3-Hydroxy-OPC6-CoA <=> H2O + trans-2-Enoyl-OPC6-CoA | cytosol | 4.2.1.17 | NZ_CP004372_1_2295820_2297709 or NZ_CP004372_1_3503042_3505219 | -
rxn07684 | NAD + 3-Hydroxy-OPC6-CoA <=> H+ + NADH + 3-Oxo-OPC6-CoA | cytosol | 1.1.1.35 | NZ_CP004372_1_2295859_2297715 or NZ_CP004372_1_3503063_3505222 | -
rxn07687 | 3-Hydroxy-OPC4-CoA <=> H2O + trans-2-Enoyl-OPC4-CoA | cytosol | 4.2.1.17 | NZ_CP004372_1_2295820_2297709 or NZ_CP004372_1_3503042_3505219 | -
rxn07688 | NAD + 3-Hydroxy-OPC4-CoA <=> H+ + NADH + 3-Oxo-OPC4-CoA | cytosol | 1.1.1.35 | NZ_CP004372_1_2295859_2297715 or NZ_CP004372_1_3503063_3505222 | -
3-hydroxy-5-methylhex-4-enoyl-CoA hydro-lyase | H2O + (2E)-5-Methylhexa-2,4-dienoyl-CoA <=> 3-Hydroxy-5-methylhex-4-enoyl-CoA | cytosol | 4.2.1.17 | NZ_CP004372_1_2295820_2297709 or NZ_CP004372_1_3503042_3505219 | -
3-hydroxy-5-methylhex-4-enoyl-CoA:NAD+ oxidoreductase | NAD + 3-Hydroxy-5-methylhex-4-enoyl-CoA <=> H+ + NADH + 5-Methyl-3-oxo-4-hexenoyl-CoA | cytosol | 1.1.1.35 | NZ_CP004372_1_2295859_2297715 or NZ_CP004372_1_3503063_3505222 | -
3-hydroxyacyl-CoA dehydratase (3-hydroxyoctadecanoyl-CoA) | (S)-3-Hydroxyoctadecanoyl-CoA <=> H2O + (2E)-Octadecenoyl-CoA | cytosol | 4.2.1.17 | NZ_CP004372_1_2295820_2297709 or NZ_CP004372_1_3503042_3505219 | -
3-hydroxyacyl-CoA dehydrogenase (3-oxooctadecanoyl-CoA) | NAD + (S)-3-Hydroxyoctadecanoyl-CoA => H+ + NADH + 3-Oxostearoyl-CoA | cytosol | 1.1.1.35 | NZ_CP004372_1_2295859_2297715 or NZ_CP004372_1_3503063_3505222 | -
Enoyl-CoA hydratase | H2O + H+ + Methacrylyl-CoA <=> 3-Hydroxyisobutyryl-CoA | cytosol | 4.2.1.17 | NZ_CP004372_1_2295820_2297709 or NZ_CP004372_1_3503042_3505219 | -
3-Hydroxy-2-methylpropanoate:NAD+ oxidoreductase | NAD + (2R)-3-hydroxy-2-methylpropanoate <=> H+ + NADH + (2S)-2-methyl-3-oxopropanoate | cytosol | 1.1.1.35 | NZ_CP004372_1_2295859_2297715 or NZ_CP004372_1_3503063_3505222 | -